BPE_RA11 (Devlin-Moyer/macaw): superpathway of 5-aminoimidazole ribonucleotide biosynthesis
Organism: an organism or community that the file does not name
5 reactions and 5 genes.

reaction | equation | compartment | EC | gene rule | PMID
GLYRIBONUCSYN-RXN: phosphoribosylaminemdashglycine ligase;phosphoribosylglycinamidine synthetase;phosphoribosylglycinamide ligase | 5-phospho-beta-D-ribosylamine + ATP + glycine => N1-(5-phospho-beta-D-ribosyl)glycinamide + ADP + H+ + phosphate | system | 6.3.4.13 | BP2309 | -
GARTRANSFORMYL2-RXN: phosphoribosylglycinamide formyltransferase | N1-(5-phospho-beta-D-ribosyl)glycinamide + ATP + formate => N2-formyl-N1-(5-phospho-beta-D-ribosyl)glycinamide + ADP + H+ + phosphate | system | - | BP0702 | -
FGAMSYN-RXN: phosphoribosylformylglycinamidine synthase;phosphoribosylformylglycinamide synthetase;phosphoribosylformylglycinamidine synthetase | N2-formyl-N1-(5-phospho-beta-D-ribosyl)glycinamide + ATP + L-glutamine + H2O => 2-(formamido)-N1-(5-phospho-beta-D-ribosyl)acetamidine + ADP + L-glutamate + H+ + phosphate | system | 6.3.5.3 | BP2668 | -
AIRS-RXN: phosphoribosylformylglycinamide cyclo-ligase;phosphoribosylaminoimidazole synthetase;phosphoribosylformylglycinamidine cyclo-ligase | 2-(formamido)-N1-(5-phospho-beta-D-ribosyl)acetamidine + ATP => 5-amino-1-(5-phospho-beta-D-ribosyl)imidazole + ADP + H+ + phosphate | system | 6.3.3.1 | BP0242 | -
PRPPAMIDOTRANS-RXN: phosphoribosylpyrophosphate amidotransferase;amidophosphoribosyltransferase | 5-phospho-beta-D-ribosylamine + L-glutamate + diphosphate <=> L-glutamine + 5-phospho-alpha-D-ribose 1-diphosphate + H2O | system | 2.4.2.14 | BP1415 | -

Genes: BP0702, BP2668, BP2309, BP0242, BP1415